Organism: Rattus norvegicus
Category: Metabolic
Propagated by homology from PW020316

Summary:
A triglyceride (TG, triacylglycerol, TAG, or triacylglyceride) is an ester derived from glycerol and three fatty acids. Triglycerides are the main constituents of body fat in humans and other animals, as well as vegetable fat. They are also present in the blood to enable the bidirectional transference of adipose fat and blood glucose from the liver, and are a major component of human skin oils. (Wikipedia) De novo biosynthesis of triglycerides is also known as the phosphatidic acid pathway, and it is mainly associated with the liver and adipose tissue. All membrane-localized enzymes are coloured dark green in the image. First, dihydroxyacetone phosphate (or glycerone phosphate) from glycolysis is used by the cytosolic enzyme glycerol-3-phosphate dehydrogenase [NAD(+)] to synthesize sn-glycerol 3-phosphate. Second, the mitochondrial outer membrane enzyme glycerol-3-phosphate acyltransferase esterifies an acyl-group to the sn-1 position of sn-glycerol 3-phosphate to form 1-acyl-sn-glycerol 3-phosphate (lysophosphatidic acid or LPA). The next three steps are localized to the endoplasmic reticulum membrane. The enzyme 1-acyl-sn-glycerol-3-phosphate acyltransferase converts LPA into phosphatidic acid (1,2-diacyl-sn-glycerol 3-phosphate) by esterifying an acyl-group to the sn-2 position of the glycerol backbone. Next, magnesium-dependent phosphatidate phosphatase catalyzes the conversion of phosphatidic acid into diacylglycerol. Last, the enzyme diacylglycerol O-acyltransferase synthesizes triacylglycerol from diacylglycerol and a fatty acyl-CoA.

Reactions among these elements:
1. Dihydroxyacetone phosphate + NADH => Glycerol 3-phosphate + NAD; enzyme: Glycerol-3-phosphate dehydrogenase [NAD(+)], cytoplasmic
2. Eicosanoyl-CoA + Glycerol 3-phosphate => Coenzyme A + LysoPA(20:0/0:0); enzyme: Glycerol-3-phosphate acyltransferase (Gpat2)
3. LysoPA(20:0/0:0) + Clupanodonoyl-CoA => Coenzyme A + PA(20:0/22:5(7Z,10Z,13Z,16Z,19Z)); enzyme: 1-Acyl-sn-glycerol-3-phosphate acyltransferase
4. PA(20:0/22:5(7Z,10Z,13Z,16Z,19Z)) + Water => DG(20:0/22:5(7Z,10Z,13Z,16Z,19Z)/0:0) + Phosphate; enzyme: Phosphatidate phosphatase
5. DG(20:0/22:5(7Z,10Z,13Z,16Z,19Z)/0:0) + Erucoyl-CoA => TG(20:0/22:5(7Z,10Z,13Z,16Z,19Z)/22:1(13Z)) + Coenzyme A; enzyme: Diacylglycerol O-acyltransferase

Proteins:
Glycerol-3-phosphate dehydrogenase [NAD(+)], cytoplasmic (Gpd1, Q5I0F4)

Metabolites:
Clupanodonoyl-CoA; Coenzyme A; DG(20:0/22:5(7Z,10Z,13Z,16Z,19Z)/0:0); Dihydroxyacetone phosphate; Eicosanoyl-CoA; Erucoyl-CoA; Glycerol 3-phosphate; Hydrogen Ion; LysoPA(20:0/0:0); NAD; NADH; PA(20:0/22:5(7Z,10Z,13Z,16Z,19Z)); Phosphate; TG(20:0/22:5(7Z,10Z,13Z,16Z,19Z)/22:1(13Z)); Water

Pathway: De Novo Triacylglycerol Biosynthesis TG(20:0/22:5(7Z,10Z,13Z,16Z,19Z)/22:1(13Z)) (PW170979)